One subsystem of AGORA2 Salmonella enterica subsp enterica serovar Montevideo str LQC 10, a genome-scale metabolic model of Salmonella enterica subsp enterica serovar Montevideo str LQC 10, version 2.01: 3 reactions and 2 genes.

reaction | equation | compartment | EC | gene rule | PMID
Glycodeoxycholate hydrolysis by bile salt hydrolase (EC 3.5.1.24), periplasmatic | Glycodeoxycholic Acid + H2O => deoxycholic acid + Glycine + H+ | periplasm | - | - | -
rxn03289 | 3alpha,7alpha,12alpha,24-Tetrahydroxy-5beta-cholestanoyl-CoA + NAD+ <=> 3alpha,7alpha,12alpha-trihydroxy-24-oxo-5beta-cholestan-26-oyl-CoA(4-) + H+ + NADH | cytosol | - | SEEM010_RS32075 or SEEM010_RS37190 | -
Taurodeoxycholate hydrolysis by bile salt hydrolase (EC 3.5.1.24), periplasmatic | H2O + Taurodeoxycholic acid => deoxycholic acid + Taurine | periplasm | - | - | -

Subsystem: Bile acid metabolism